GCF_964240785.1 (pascalaldo/bigg_models_data): Nucleotides
Organism: an organism or community that the file does not name
3 reactions and 2 genes.
The model file names no subsystems; reactions are grouped by the subsystem or pathway that their identifiers have in BiGG, VMH, KEGG or MetaCyc, so a group may be only a fragment of its pathway.

- DAMP + DATP <=> 2 DADP in the cytosol. Adenylate kinase (d form), encoded by CLOINNGCF_964240785_07640.
- ADPglucose + H2O => AMP + D-Glucose 1-phosphate + 2 H+ in the cytosol. ADPglucose diphosphatase (EC 3.6.1.13, 3.6.1.21, 3.6.1.9), no gene assigned.
- ATP + DIDP; 2'-deoxyinosine-5'-diphosphate(3-) <=> ADP + DITP(4-) in the cytosol. Nucleoside-diphosphate kinase (ATP dIDP) (EC 2.7.4.6), encoded by CLOINNGCF_964240785_16045.